Purine metabolism in Corynebacterium callunae DSM 20147
Subsystem of Path2Models BMID000000142624, a genome-scale metabolic model of Corynebacterium callunae DSM 20147. It holds 69 reactions and 60 genes.
The model assigns no subsystems; reactions are grouped by the KEGG pathway of their KEGG reaction, so a group may be only a fragment of its pathway. Arrows are two-way because the pipeline did not curate directions.

1. ATP:pyruvate 2-O-phosphotransferase (MNXR4545_i), EC 2.7.1.40
   pyruvate + ATP ⇌ H(+) + ADP + phosphoenolpyruvate  (intracellular)
   Genes: H924_08780 or H924_12285 or H924_09980

2. GTP:pyruvate 2-O-phosphotransferase (MNXR59149_i), EC 2.7.1.40
   H(+) + pyruvate + GTP ⇌ H(+) + GDP(2-) + phosphoenolpyruvate  (intracellular)
   Genes: H924_08780 or H924_12285 or H924_09980

3. 2'-Deoxyguanosine 5'-diphosphate:oxidized-thioredoxin 2'-oxidoreductase (MNXR55888_i), EC 1.17.4.1
   thioredoxin + GDP(2-) ⇌ thioredoxin disulfide + H2O + dGDP  (intracellular)
   Genes: H924_10610 or H924_10625

4. ATP:dGMP phosphotransferase (MNXR55214_i), EC 2.7.4.12, 2.7.4.8
   dGDP + ADP ⇌ ATP + dGMP(2-)  (intracellular)
   Genes: H924_07600

5. 2'-Deoxyguanosine 5'-monophosphate phosphohydrolase (MNXR3881_i), EC 3.1.3.2, 3.1.3.31, 3.1.3.5, 3.1.3.6, 3.6.1.11
   H2O + dGMP(2-) ⇌ 2'-deoxyguanosine + phosphate  (intracellular)
   Genes: H924_01400

6. dGTP triphosphohydrolase (MNXR3905_i), EC 3.1.5.1
   H2O + dGTP(3-) ⇌ H(+) + triphosphate(4-) + 2'-deoxyguanosine  (intracellular)
   Genes: H924_09555

7. ATP:deoxyguanosine 5'-phosphotransferase (MNXR1527_i), EC 2.7.1.113, 2.7.1.74
   H(+) + dGMP(2-) + ADP ⇌ ATP + 2'-deoxyguanosine  (intracellular)
   Genes: H924_01400

8. 2'-Deoxyguanosine 5'-triphosphate diphosphohydrolase (MNXR3894_i), EC 3.5.4.25, 3.6.1.-, 3.6.1.19, 3.6.1.23, 3.6.1.55, 3.6.1.56
   H2O + dGTP(3-) ⇌ H(+) + diphosphate(3-) + dGMP(2-)  (intracellular)
   Genes: H924_04560 or H924_10520

9. 5-phosphoribosylamine:diphosphate phospho-alpha-D-ribosyltransferase (glutamate-amidating) (MNXR55597_i), EC 2.4.2.14
   H2O + L-glutamine zwitterion + 5-phosphoribosyl diphosphate ⇌ diphosphate(3-) + 5-phosphonato-D-ribosylaminium(1-) + L-glutamate  (intracellular)
   Genes: H924_10845

10. Xanthosine-5'-phosphate:L-glutamine amido-ligase (AMP-forming) (MNXR32727_i), EC 6.3.4.1, 6.3.5.2
   H2O + 5'-xanthylate(2-) + ATP + L-glutamine zwitterion ⇌ 2 H(+) + diphosphate(3-) + GMP(3-) + AMP + L-glutamate  (intracellular)
   Genes: H924_02905 or H924_07040

11. 5'-Phosphoribosylformylglycinamide:L-glutamine amido-ligase (ADP-forming) (MNXR55855_i), EC 6.3.5.3
   H2O + ATP + L-glutamine zwitterion + N(2)-formyl-N(1)-(5-phospho-D-ribosyl)glycinamide(2-) ⇌ H(+) + 2-(Formamido)-N1-(5-prime-phosphoribosyl)acetamidine + ADP + L-glutamate + phosphate  (intracellular)
   Genes: H924_10865 or H924_10870 or H924_10875

12. 2-(Formamido)-N1-(5-phosphoribosyl)acetamidine cyclo-ligase (ADP-forming) (MNXR55853_i), EC 6.3.3.1
   H(+) + ATP + 2-(Formamido)-N1-(5-prime-phosphoribosyl)acetamidine ⇌ H(+) + 5-amino-1-(5-phosphonato-D-ribosyl)imidazol-3-ium + ADP + phosphate  (intracellular)
   Genes: H924_10840

13. 5-amino-1-(5-phospho-D-ribosyl)imidazole:carbon-dioxide ligase (ADP-forming) (MNXR590_i), EC 6.3.4.18
   2 H(+) + 5-carboxylatoamino-1-(5-O-phosphonato-D-ribosyl)imidazole(3-) + ADP + phosphate ⇌ ATP + 5-amino-1-(5-phosphonato-D-ribosyl)imidazol-3-ium + bicarbonate  (intracellular)
   Genes: H924_03265

14. Xanthosine-5'-phosphate:ammonia ligase (AMP-forming) (MNXR2788_i), EC 6.3.4.1, 6.3.5.2
   2 H(+) + diphosphate(3-) + GMP(3-) + AMP ⇌ NH4(+) + 5'-xanthylate(2-) + ATP  (intracellular)
   Genes: H924_02905 or H924_07040

15. Urea amidohydrolase (MNXR5297_i), EC 3.5.1.5
   2 H(+) + urea + H2O ⇌ CO(2) + 2 NH4(+)  (intracellular)
   Genes: H924_04390 or H924_04395 or H924_04400

16. IMP:NAD+ oxidoreductase (MNXR3100_i), EC 1.1.1.205
   H(+) + NADH(2-) + 5'-xanthylate(2-) ⇌ IMP(2-) + H2O + NAD(+)  (intracellular)
   Genes: H924_02890 or H924_02895 or H924_11240

17. IMP:L-aspartate ligase (GDP-forming) (MNXR54990_i), EC 6.3.4.4
   H(+) + IMP(2-) + L-aspartate(1-) + GTP ⇌ 2 H(+) + GDP(2-) + N(6)-(1,2-dicarboxylatoethyl)-AMP(4-) + phosphate  (intracellular)
   Genes: H924_11660

18. N6-(1,2-dicarboxyethyl)AMP AMP-lyase (fumarate-forming) (MNXR514_i), EC 4.3.2.2
   AMP + fumarate(2-) ⇌ N(6)-(1,2-dicarboxylatoethyl)-AMP(4-)  (intracellular)
   Genes: H924_10915

19. ATP:GMP phosphotransferase (MNXR55568_i), EC 2.7.4.8
   H(+) + GMP(3-) + ATP ⇌ GDP(2-) + ADP  (intracellular)
   Genes: H924_07600

20. polyribonucleotide:phosphate guanylyltransferase (MNXR59154_i), EC 2.7.7.8
   A 3'-phosphopolynucleotide + phosphate ⇌ GDP(2-) + A 3'-phosphopolynucleotide  (intracellular)
   Genes: H924_08295

21. polyribonucleotide:phosphate adenylyltransferase (MNXR59152_i), EC 2.7.7.8
   A 3'-phosphopolynucleotide + phosphate ⇌ A 3'-phosphopolynucleotide + ADP  (intracellular)
   Genes: H924_08295

22. ATP:polynucleotide adenylyltransferase (MNXR59150_i), EC 2.7.7.19, 2.7.7.48, 2.7.7.6
   ATP + A 3'-phosphopolynucleotide ⇌ diphosphate(3-) + A 3'-phosphopolynucleotide  (intracellular)
   Genes: H924_02365 or H924_02370 or H924_02615 or H924_07595

23. GTP:RNA guanylyltransferase (DNA-directed) (MNXR59156_i), EC 2.7.7.48, 2.7.7.6
   A 3'-phosphopolynucleotide + GTP ⇌ diphosphate(3-) + A 3'-phosphopolynucleotide  (intracellular)
   Genes: H924_02365 or H924_02370 or H924_02615 or H924_07595

24. Deoxyadenosine 5'-triphosphate:DNA deoxynucleotidyltransferase (DNA-directed) (MNXR14582_i), EC 2.7.7.7
   diphosphate(3-) + DNA ⇌ dATP + DNA  (intracellular)
   Genes: H924_00010 or H924_01040 or H924_01065 or H924_01350 or H924_05750 or H924_05940 or H924_06225 or H924_08880 or H924_08965 or H924_09865 or H924_13370

25. ATP:dADP phosphotransferase (MNXR55765_i), EC 2.7.4.6
   ATP + dADP ⇌ dATP + ADP  (intracellular)
   Genes: H924_09980 or H924_08780 or H924_12285

26. dATP:pyruvate 2-O-phosphotransferase (MNXR59224_i), EC 2.7.1.40
   pyruvate + dATP ⇌ H(+) + dADP + phosphoenolpyruvate  (intracellular)
   Genes: H924_08780 or H924_12285 or H924_09980

27. 2'-Deoxyadenosine 5'-diphosphate:oxidized-thioredoxin 2'-oxidoreductase (MNXR55886_i), EC 1.17.4.1
   thioredoxin + ADP ⇌ thioredoxin disulfide + H2O + dADP  (intracellular)
   Genes: H924_10610 or H924_10625

28. ATP:dAMP phosphotransferase (MNXR55198_i), EC 2.7.4.11, 2.7.4.3
   dADP + ADP ⇌ ATP + dAMP  (intracellular)
   Genes: H924_02580

29. 2'-Deoxyadenosine 5'-monophosphate phosphohydrolase (MNXR3879_i), EC 3.1.3.5
   H2O + dAMP ⇌ 2'-deoxyadenosine + phosphate  (intracellular)
   Genes: H924_01400

30. ATP:deoxyadenosine 5'-phosphotransferase (MNXR1405_i), EC 2.7.1.74, 2.7.1.76
   H(+) + dAMP + ADP ⇌ ATP + 2'-deoxyadenosine  (intracellular)
   Genes: H924_01400

31. dGTP:pyruvate 2-O-phosphotransferase (MNXR59293_i), EC 2.7.1.40
   pyruvate + dGTP(3-) ⇌ H(+) + dGDP + phosphoenolpyruvate  (intracellular)
   Genes: H924_08780 or H924_12285 or H924_09980

32. ATP:dGDP phosphotransferase (MNXR55762_i), EC 2.7.4.6
   H(+) + ATP + dGDP ⇌ dGTP(3-) + ADP  (intracellular)
   Genes: H924_09980 or H924_08780 or H924_12285

33. Deoxyguanosine 5'-triphosphate:DNA deoxynucleotidyltransferase (DNA-directed) (MNXR14583_i), EC 2.7.7.7
   diphosphate(3-) + DNA ⇌ dGTP(3-) + DNA  (intracellular)
   Genes: H924_00010 or H924_01040 or H924_01065 or H924_01350 or H924_05750 or H924_05940 or H924_06225 or H924_08880 or H924_08965 or H924_09865 or H924_13370

34. AMP:diphosphate phospho-D-ribosyltransferase (MNXR54984_i), EC 2.4.2.7, 2.4.2.8
   adenine + 5-phosphoribosyl diphosphate ⇌ diphosphate(3-) + AMP  (intracellular)
   Genes: H924_07825

35. IMP:diphosphate phospho-D-ribosyltransferase (MNXR55640_i), EC 2.4.2.8
   hypoxanthine + 5-phosphoribosyl diphosphate ⇌ diphosphate(3-) + IMP(2-)  (intracellular)
   Genes: H924_11310

36. Inosine 5'-monophosphate phosphohydrolase (MNXR3873_i), EC 3.1.3.1, 3.1.3.31, 3.1.3.5
   inosine + phosphate ⇌ IMP(2-) + H2O  (intracellular)
   Genes: H924_01400

37. Inosine 5'-triphosphate pyrophosphohydrolase (MNXR3904_i), EC 3.6.1.-, 3.6.1.19, 3.6.1.8
   H2O + ITP(3-) ⇌ H(+) + diphosphate(3-) + IMP(2-)  (intracellular)
   Genes: H924_04560 or H924_10520

38. IMP 1,2-hydrolase (decyclizing) (MNXR3099_i), EC 2.1.2.3, 3.5.4.10
   IMP(2-) + H2O ⇌ 5-formamido-1-(5-phospho-D-ribosyl)imidazole-4-carboxamide(2-)  (intracellular)
   Genes: H924_04125

39. 10-Formyltetrahydrofolate:5'-phosphoribosyl-5-amino-4-imidazolecarboxamide formyltransferase (MNXR588_i), EC 2.1.2.3
   10-formyltetrahydrofolate(2-) + 5-amino-1-(5-phospho-D-ribosyl)imidazole-4-carboxamide(2-) ⇌ 5-formamido-1-(5-phospho-D-ribosyl)imidazole-4-carboxamide(2-) + (6S)-5,6,7,8-tetrahydrofolate  (intracellular)
   Genes: H924_04125 or H924_04120 or H924_11655

40. 5-formaminoimidazole-4-carboxamide-1-beta-D-ribofuranosyl 5'-monophosphate synthetase (MNXR589_i), EC 6.3.4.-
   ATP + 5-amino-1-(5-phospho-D-ribosyl)imidazole-4-carboxamide(2-) + formate ⇌ 5-formamido-1-(5-phospho-D-ribosyl)imidazole-4-carboxamide(2-) + ADP + phosphate  (intracellular)
   Genes: H924_04125

41. 10-Formyltetrahydrofolate:5'-phosphoribosylglycinamide formyltransferase (MNXR2551_i), EC 2.1.2.2
   H(+) + N(2)-formyl-N(1)-(5-phospho-D-ribosyl)glycinamide(2-) + (6S)-5,6,7,8-tetrahydrofolate ⇌ 10-formyltetrahydrofolate(2-) + N(1)-(5-phospho-D-ribosyl)glycinamide(1-)  (intracellular)
   Genes: H924_04120 or H924_11655 or H924_04125

42. 5-Phospho-D-ribosylamine:glycine ligase (ADP-forming) (MNXR4421_i), EC 6.3.4.13
   H(+) + N(1)-(5-phospho-D-ribosyl)glycinamide(1-) + ADP + phosphate ⇌ glycine + ATP + 5-phosphonato-D-ribosylaminium(1-)  (intracellular)
   Genes: H924_10925

43. 5'-Inosinate phosphoribohydrolase (MNXR56494_i), EC 3.2.2.12
   hypoxanthine + D-ribose 5-phosphate ⇌ IMP(2-) + H2O  (intracellular)
   Genes: H924_11310

44. XMP:pyrophosphate phosphoribosyltransferase (MNXR56050_i), EC 2.4.2.22, 2.4.2.8
   9H-xanthine + 5-phosphoribosyl diphosphate ⇌ diphosphate(3-) + 5'-xanthylate(2-)  (intracellular)
   Genes: H924_11310

45. GMP:diphosphate 5-phospho-alpha-D-ribosyltransferase (MNXR55611_i), EC 2.4.2.22, 2.4.2.7, 2.4.2.8
   guanine + 5-phosphoribosyl diphosphate ⇌ diphosphate(3-) + GMP(3-)  (intracellular)
   Genes: H924_11310 or H924_07825

46. Guanosine 5'-monophosphate phosphohydrolase (MNXR3882_i), EC 3.1.3.1, 3.1.3.2, 3.1.3.25, 3.1.3.31, 3.1.3.5, 3.1.3.6, 3.6.1.11
   guanosine + phosphate ⇌ GMP(3-) + H2O  (intracellular)
   Genes: H924_01400

47. GTP diphosphohydrolase (diphosphate-forming) (MNXR3897_i), EC 3.5.4.25, 3.6.1.19, 3.6.1.55, 3.6.1.8, 3.6.1.9
   H2O + GTP ⇌ H(+) + diphosphate(3-) + GMP(3-)  (intracellular)
   Genes: H924_04560 or H924_10520

48. ATP:sulfate adenylyltransferase (MNXR4764_i), EC 2.7.7.4
   H(+) + ATP + sulfate ⇌ diphosphate(3-) + adenosine 5'-phosphosulfate  (intracellular)
   Genes: H924_11820

49. ATP:adenylylsulfate 3'-phosphotransferase (MNXR513_i), EC 2.7.1.25
   H(+) + 3'-phosphoadenosine-5'-phosphosulfate + ADP ⇌ adenosine 5'-phosphosulfate + ATP  (intracellular)
   Genes: H924_04055

50. XTP pyrophosphohydrolase (MNXR3896_i), EC 3.6.1.-, 3.6.1.19
   H(+) + diphosphate(3-) + 5'-xanthylate(2-) ⇌ XTP(3-) + H2O  (intracellular)
   Genes: H924_04560 or H924_10520

51. 2'-Deoxyinosine-5'-triphosphate pyrophosphohydrolase (MNXR55792_i), EC 3.6.1.-, 3.6.1.19
   dITP + H2O ⇌ H(+) + diphosphate(3-) + dIMP  (intracellular)
   Genes: H924_04560 or H924_10520

52. 1-(5'-Phosphoribosyl)-5-amino-4-imidazolecarboxamide:pyrophosphate phosphoribosyltransferase (MNXR54985_i), EC 2.4.2.7
   5-phosphoribosyl diphosphate + 5-amino-4-imidazolecarboxyamide ⇌ diphosphate(3-) + 5-amino-1-(5-phospho-D-ribosyl)imidazole-4-carboxamide(2-)  (intracellular)
   Genes: H924_07825

53. 1-(5'-Phosphoribosyl)-5-amino-4-(N-succinocarboxamide)-imidazole AMP-lyase (MNXR515_i), EC 4.3.2.2
   (2S)-2-[5-amino-1-(5-O-phosphonato-beta-D-ribosyl)imidazole-4-carboxamido]succinate ⇌ 5-amino-1-(5-phospho-D-ribosyl)imidazole-4-carboxamide(2-) + fumarate(2-)  (intracellular)
   Genes: H924_10915

54. Xanthosine 5'-phosphate phosphohydrolase (MNXR3872_i), EC 3.1.3.5
   H2O + 5'-xanthylate(2-) ⇌ xanthosine + phosphate  (intracellular)
   Genes: H924_01400

55. ATP:GDP phosphotransferase (MNXR55757_i), EC 2.7.4.6, 2.7.4.8
   H(+) + GTP + ADP ⇌ ATP + GDP(2-)  (intracellular)
   Genes: H924_09980 or H924_08780 or H924_12285

56. ATP:D-ribose-5-phosphate diphosphotransferase (MNXR55861_i), EC 2.7.6.1
   H(+) + AMP + 5-phosphoribosyl diphosphate ⇌ ATP + D-ribose 5-phosphate  (intracellular)
   Genes: H924_04490

57. D-Ribose 1,5-phosphomutase (MNXR55844_i), EC 5.4.2.2, 5.4.2.7
   alpha-D-ribose 1-phosphate(2-) ⇌ D-ribose 5-phosphate  (intracellular)
   Genes: H924_10675

58. AMP phosphoribohydrolase (MNXR55044_i), EC 3.2.2.4
   adenine + D-ribose 5-phosphate ⇌ AMP + H2O  (intracellular)
   Genes: H924_00530

59. ADP-ribose ribophosphohydrolase (MNXR54983_i), EC 3.6.1.-, 3.6.1.13, 3.6.1.21, 3.6.1.53
   H2O + ADP-D-ribose ⇌ 2 H(+) + AMP + D-ribose 5-phosphate  (intracellular)
   Genes: H924_06540

60. 1-(5-Phosphoribosyl)-5-amino-4-carboxyimidazole:L-aspartate ligase (ADP-forming) (MNXR4425_i), EC 6.3.2.6
   H(+) + (2S)-2-[5-amino-1-(5-O-phosphonato-beta-D-ribosyl)imidazole-4-carboxamido]succinate + ADP + phosphate ⇌ ATP + L-aspartate(1-) + 5-amino-1-(5-phosphonato-D-ribosyl)imidazole-4-carboxylate  (intracellular)
   Genes: H924_10910

61. 5-carboxyamino-1-(5-phospho-D-ribosyl)imidazole carboxymutase (MNXR591_i), EC 5.4.99.18
   5-amino-1-(5-phosphonato-D-ribosyl)imidazole-4-carboxylate ⇌ 5-carboxylatoamino-1-(5-O-phosphonato-D-ribosyl)imidazole(3-)  (intracellular)
   Genes: H924_03280

62. ATP:ADP phosphatransferase (MNXR883_i), EC 2.4.2.12, 2.7.4.6, 3.6.4.10
   ATP + ADP ⇌ ATP + ADP  (intracellular)
   Genes: H924_09980 or H924_08780 or H924_12285

63. ATP:AMP phosphotransferase (MNXR479_i), EC 2.7.4.3
   AMP + ATP ⇌ 2 ADP  (intracellular)
   Genes: H924_02580

64. ATP:IDP phosphotransferase (MNXR55766_i), EC 2.7.4.6
   H(+) + ATP + IDP ⇌ ITP(3-) + ADP  (intracellular)
   Genes: H924_09980

65. guanosine 3'-diphosphate 5'-triphosphate 5'-phosphohydrolase (MNXR55609_i), EC 3.6.1.11, 3.6.1.40
   2 H(+) + guanosine 3',5'-bis(diphosphate) + phosphate ⇌ H(+) + guanosine 3'-diphosphate 5'-triphosphate + H2O  (intracellular)
   Genes: H924_01785 or H924_04595

66. ATP:GTP 3'-diphosphotransferase (MNXR55610_i), EC 2.7.6.5
   H(+) + AMP + guanosine 3'-diphosphate 5'-triphosphate ⇌ ATP + GTP  (intracellular)
   Genes: H924_07820

67. ATP:dIDP phosphotransferase (MNXR55758_i), EC 2.7.4.6
   dIDP + ATP ⇌ dITP + ADP  (intracellular)
   Genes: H924_09980

68. ATP:adenosine 5'-phosphotransferase (MNXR486_i), EC 2.7.1.20, 2.7.1.74
   H(+) + AMP + ADP ⇌ adenosine + ATP  (intracellular)
   Genes: H924_01400

69. Adenosine 5'-monophosphate phosphohydrolase (MNXR3880_i), EC 3.1.3.1, 3.1.3.2, 3.1.3.31, 3.1.3.5, 3.1.3.6, 3.6.1.11, 3.6.1.5, 3.6.1.9
   adenosine + phosphate ⇌ AMP + H2O  (intracellular)
   Genes: H924_01400

Genes: H924_08780, H924_12285, H924_09980, H924_04490, H924_10675, H924_10610, H924_10625, H924_10845, H924_10925, H924_04120, H924_11655, H924_04125, H924_10840, H924_10915, H924_10910, H924_08295, H924_02365, H924_02370, H924_02615, H924_07595, H924_00010, H924_01040, H924_01065, H924_01350, H924_05750, H924_05940, H924_06225, H924_08880, H924_08965, H924_09865, H924_13370, H924_02580, H924_11660, H924_01400, H924_07825, H924_00530, H924_02890, H924_02895, H924_11240, H924_02905, H924_07040, H924_11310, H924_07600, H924_04390, H924_04395, H924_04400, H924_01785, H924_04595, H924_07820, H924_11820, H924_10865, H924_10870, H924_10875, H924_04560, H924_10520, H924_09555, H924_06540, H924_03265, H924_03280, H924_04055